Fatty acid activation (endoplasmic reticular) in Homo sapiens (part 1 of 4)
Subsystem of ecModel (SysBioChalmers/EnzymeConstrained_humanModels), a genome-scale metabolic model of Homo sapiens. It holds 656 reactions and 6 genes.

1. (arm) (arm_HMR_2959)
   ATP + CoA + oleate => pmet_HMR_2959  (endoplasmic reticulum)
   Genes: ACSL4 or ACSL3 or SLC27A2 or ACSL1 or ACSL5

2. (No1) (HMR_2959No1)
   0.0095785 prot_O60488 [extracellular] + pmet_HMR_2959 [endoplasmic reticulum] => AMP [endoplasmic reticulum] + oleoyl-CoA [endoplasmic reticulum] + PPi [endoplasmic reticulum]
   Genes: ACSL4

3. (No2) (HMR_2959No2)
   0.0095785 prot_O95573 [extracellular] + pmet_HMR_2959 [endoplasmic reticulum] => AMP [endoplasmic reticulum] + oleoyl-CoA [endoplasmic reticulum] + PPi [endoplasmic reticulum]
   Genes: ACSL3

4. (No3) (HMR_2959No3)
   0.0095785 prot_O14975 [extracellular] + pmet_HMR_2959 [endoplasmic reticulum] => AMP [endoplasmic reticulum] + oleoyl-CoA [endoplasmic reticulum] + PPi [endoplasmic reticulum]
   Genes: SLC27A2

5. (No4) (HMR_2959No4)
   0.0095785 prot_P33121 [extracellular] + pmet_HMR_2959 [endoplasmic reticulum] => AMP [endoplasmic reticulum] + oleoyl-CoA [endoplasmic reticulum] + PPi [endoplasmic reticulum]
   Genes: ACSL1

6. (No5) (HMR_2959No5)
   0.0095785 prot_Q9ULC5 [extracellular] + pmet_HMR_2959 [endoplasmic reticulum] => AMP [endoplasmic reticulum] + oleoyl-CoA [endoplasmic reticulum] + PPi [endoplasmic reticulum]
   Genes: ACSL5

7. (arm) (arm_HMR_2942)
   AMP + lauroyl-CoA + PPi => pmet_HMR_2942  (endoplasmic reticulum)
   Genes: ACSL4 or ACSL3 or SLC27A2 or ACSL1 or ACSL5

8. (No1) (HMR_2942No1)
   0.00023148 prot_O60488 [extracellular] + pmet_HMR_2942 [endoplasmic reticulum] => ATP [endoplasmic reticulum] + CoA [endoplasmic reticulum] + lauric acid [endoplasmic reticulum]
   Genes: ACSL4

9. (reversible) (arm) (arm_HMR_2942_REV)
   ATP + CoA + lauric acid => pmet_HMR_2942_REV  (endoplasmic reticulum)
   Genes: ACSL4 or ACSL3 or SLC27A2 or ACSL1 or ACSL5

10. (reversible) (No1) (HMR_2942_REVNo1)
   0.0095785 prot_O60488 [extracellular] + pmet_HMR_2942_REV [endoplasmic reticulum] => AMP [endoplasmic reticulum] + lauroyl-CoA [endoplasmic reticulum] + PPi [endoplasmic reticulum]
   Genes: ACSL4

11. (reversible) (No2) (HMR_2942_REVNo2)
   0.0095785 prot_O95573 [extracellular] + pmet_HMR_2942_REV [endoplasmic reticulum] => AMP [endoplasmic reticulum] + lauroyl-CoA [endoplasmic reticulum] + PPi [endoplasmic reticulum]
   Genes: ACSL3

12. (reversible) (No3) (HMR_2942_REVNo3)
   0.0095785 prot_O14975 [extracellular] + pmet_HMR_2942_REV [endoplasmic reticulum] => AMP [endoplasmic reticulum] + lauroyl-CoA [endoplasmic reticulum] + PPi [endoplasmic reticulum]
   Genes: SLC27A2

13. (reversible) (No4) (HMR_2942_REVNo4)
   0.0095785 prot_P33121 [extracellular] + pmet_HMR_2942_REV [endoplasmic reticulum] => AMP [endoplasmic reticulum] + lauroyl-CoA [endoplasmic reticulum] + PPi [endoplasmic reticulum]
   Genes: ACSL1

14. (reversible) (No5) (HMR_2942_REVNo5)
   0.0095785 prot_Q9ULC5 [extracellular] + pmet_HMR_2942_REV [endoplasmic reticulum] => AMP [endoplasmic reticulum] + lauroyl-CoA [endoplasmic reticulum] + PPi [endoplasmic reticulum]
   Genes: ACSL5

15. (No2) (HMR_2942No2)
   0.00023148 prot_O95573 [extracellular] + pmet_HMR_2942 [endoplasmic reticulum] => ATP [endoplasmic reticulum] + CoA [endoplasmic reticulum] + lauric acid [endoplasmic reticulum]
   Genes: ACSL3

16. (No3) (HMR_2942No3)
   0.00023148 prot_O14975 [extracellular] + pmet_HMR_2942 [endoplasmic reticulum] => ATP [endoplasmic reticulum] + CoA [endoplasmic reticulum] + lauric acid [endoplasmic reticulum]
   Genes: SLC27A2

17. (No4) (HMR_2942No4)
   0.00023148 prot_P33121 [extracellular] + pmet_HMR_2942 [endoplasmic reticulum] => ATP [endoplasmic reticulum] + CoA [endoplasmic reticulum] + lauric acid [endoplasmic reticulum]
   Genes: ACSL1

18. (No5) (HMR_2942No5)
   0.00023148 prot_Q9ULC5 [extracellular] + pmet_HMR_2942 [endoplasmic reticulum] => ATP [endoplasmic reticulum] + CoA [endoplasmic reticulum] + lauric acid [endoplasmic reticulum]
   Genes: ACSL5

19. (arm) (arm_HMR_2943)
   AMP + PPi + tridecanoyl-CoA => pmet_HMR_2943  (endoplasmic reticulum)
   Genes: ACSL4 or ACSL3 or SLC27A2 or ACSL1 or ACSL5

20. (No1) (HMR_2943No1)
   0.00023148 prot_O60488 [extracellular] + pmet_HMR_2943 [endoplasmic reticulum] => ATP [endoplasmic reticulum] + CoA [endoplasmic reticulum] + tridecylic acid [endoplasmic reticulum]
   Genes: ACSL4

21. (reversible) (arm) (arm_HMR_2943_REV)
   ATP + CoA + tridecylic acid => pmet_HMR_2943_REV  (endoplasmic reticulum)
   Genes: ACSL4 or ACSL3 or SLC27A2 or ACSL1 or ACSL5

22. (reversible) (No1) (HMR_2943_REVNo1)
   0.0095785 prot_O60488 [extracellular] + pmet_HMR_2943_REV [endoplasmic reticulum] => AMP [endoplasmic reticulum] + PPi [endoplasmic reticulum] + tridecanoyl-CoA [endoplasmic reticulum]
   Genes: ACSL4

23. (reversible) (No2) (HMR_2943_REVNo2)
   0.0095785 prot_O95573 [extracellular] + pmet_HMR_2943_REV [endoplasmic reticulum] => AMP [endoplasmic reticulum] + PPi [endoplasmic reticulum] + tridecanoyl-CoA [endoplasmic reticulum]
   Genes: ACSL3

24. (reversible) (No3) (HMR_2943_REVNo3)
   0.0095785 prot_O14975 [extracellular] + pmet_HMR_2943_REV [endoplasmic reticulum] => AMP [endoplasmic reticulum] + PPi [endoplasmic reticulum] + tridecanoyl-CoA [endoplasmic reticulum]
   Genes: SLC27A2

25. (reversible) (No4) (HMR_2943_REVNo4)
   0.0095785 prot_P33121 [extracellular] + pmet_HMR_2943_REV [endoplasmic reticulum] => AMP [endoplasmic reticulum] + PPi [endoplasmic reticulum] + tridecanoyl-CoA [endoplasmic reticulum]
   Genes: ACSL1

26. (reversible) (No5) (HMR_2943_REVNo5)
   0.0095785 prot_Q9ULC5 [extracellular] + pmet_HMR_2943_REV [endoplasmic reticulum] => AMP [endoplasmic reticulum] + PPi [endoplasmic reticulum] + tridecanoyl-CoA [endoplasmic reticulum]
   Genes: ACSL5

27. (No2) (HMR_2943No2)
   0.00023148 prot_O95573 [extracellular] + pmet_HMR_2943 [endoplasmic reticulum] => ATP [endoplasmic reticulum] + CoA [endoplasmic reticulum] + tridecylic acid [endoplasmic reticulum]
   Genes: ACSL3

28. (No3) (HMR_2943No3)
   0.00023148 prot_O14975 [extracellular] + pmet_HMR_2943 [endoplasmic reticulum] => ATP [endoplasmic reticulum] + CoA [endoplasmic reticulum] + tridecylic acid [endoplasmic reticulum]
   Genes: SLC27A2

29. (No4) (HMR_2943No4)
   0.00023148 prot_P33121 [extracellular] + pmet_HMR_2943 [endoplasmic reticulum] => ATP [endoplasmic reticulum] + CoA [endoplasmic reticulum] + tridecylic acid [endoplasmic reticulum]
   Genes: ACSL1

30. (No5) (HMR_2943No5)
   0.00023148 prot_Q9ULC5 [extracellular] + pmet_HMR_2943 [endoplasmic reticulum] => ATP [endoplasmic reticulum] + CoA [endoplasmic reticulum] + tridecylic acid [endoplasmic reticulum]
   Genes: ACSL5

31. (arm) (arm_HMR_2944)
   AMP + myristoyl-CoA + PPi => pmet_HMR_2944  (endoplasmic reticulum)
   Genes: ACSL4 or ACSL3 or SLC27A2 or ACSL1 or ACSL5

32. (No1) (HMR_2944No1)
   0.00023148 prot_O60488 [extracellular] + pmet_HMR_2944 [endoplasmic reticulum] => ATP [endoplasmic reticulum] + CoA [endoplasmic reticulum] + myristic acid [endoplasmic reticulum]
   Genes: ACSL4

33. (reversible) (arm) (arm_HMR_2944_REV)
   ATP + CoA + myristic acid => pmet_HMR_2944_REV  (endoplasmic reticulum)
   Genes: ACSL4 or ACSL3 or SLC27A2 or ACSL1 or ACSL5

34. (reversible) (No1) (HMR_2944_REVNo1)
   0.0095785 prot_O60488 [extracellular] + pmet_HMR_2944_REV [endoplasmic reticulum] => AMP [endoplasmic reticulum] + myristoyl-CoA [endoplasmic reticulum] + PPi [endoplasmic reticulum]
   Genes: ACSL4

35. (reversible) (No2) (HMR_2944_REVNo2)
   0.0095785 prot_O95573 [extracellular] + pmet_HMR_2944_REV [endoplasmic reticulum] => AMP [endoplasmic reticulum] + myristoyl-CoA [endoplasmic reticulum] + PPi [endoplasmic reticulum]
   Genes: ACSL3

36. (reversible) (No3) (HMR_2944_REVNo3)
   0.0095785 prot_O14975 [extracellular] + pmet_HMR_2944_REV [endoplasmic reticulum] => AMP [endoplasmic reticulum] + myristoyl-CoA [endoplasmic reticulum] + PPi [endoplasmic reticulum]
   Genes: SLC27A2

37. (reversible) (No4) (HMR_2944_REVNo4)
   0.0095785 prot_P33121 [extracellular] + pmet_HMR_2944_REV [endoplasmic reticulum] => AMP [endoplasmic reticulum] + myristoyl-CoA [endoplasmic reticulum] + PPi [endoplasmic reticulum]
   Genes: ACSL1

38. (reversible) (No5) (HMR_2944_REVNo5)
   0.0095785 prot_Q9ULC5 [extracellular] + pmet_HMR_2944_REV [endoplasmic reticulum] => AMP [endoplasmic reticulum] + myristoyl-CoA [endoplasmic reticulum] + PPi [endoplasmic reticulum]
   Genes: ACSL5

39. (No2) (HMR_2944No2)
   0.00023148 prot_O95573 [extracellular] + pmet_HMR_2944 [endoplasmic reticulum] => ATP [endoplasmic reticulum] + CoA [endoplasmic reticulum] + myristic acid [endoplasmic reticulum]
   Genes: ACSL3

40. (No3) (HMR_2944No3)
   0.00023148 prot_O14975 [extracellular] + pmet_HMR_2944 [endoplasmic reticulum] => ATP [endoplasmic reticulum] + CoA [endoplasmic reticulum] + myristic acid [endoplasmic reticulum]
   Genes: SLC27A2

41. (No4) (HMR_2944No4)
   0.00023148 prot_P33121 [extracellular] + pmet_HMR_2944 [endoplasmic reticulum] => ATP [endoplasmic reticulum] + CoA [endoplasmic reticulum] + myristic acid [endoplasmic reticulum]
   Genes: ACSL1

42. (No5) (HMR_2944No5)
   0.00023148 prot_Q9ULC5 [extracellular] + pmet_HMR_2944 [endoplasmic reticulum] => ATP [endoplasmic reticulum] + CoA [endoplasmic reticulum] + myristic acid [endoplasmic reticulum]
   Genes: ACSL5

43. (arm) (arm_HMR_2945)
   5-tetradecenoyl-CoA + AMP + PPi => pmet_HMR_2945  (endoplasmic reticulum)
   Genes: ACSL4 or ACSL3 or SLC27A2 or ACSL1 or ACSL5

44. (No1) (HMR_2945No1)
   0.00023148 prot_O60488 [extracellular] + pmet_HMR_2945 [endoplasmic reticulum] => ATP [endoplasmic reticulum] + CoA [endoplasmic reticulum] + physeteric acid [endoplasmic reticulum]
   Genes: ACSL4

45. (reversible) (arm) (arm_HMR_2945_REV)
   ATP + CoA + physeteric acid => pmet_HMR_2945_REV  (endoplasmic reticulum)
   Genes: ACSL4 or ACSL3 or SLC27A2 or ACSL1 or ACSL5

46. (reversible) (No1) (HMR_2945_REVNo1)
   0.0095785 prot_O60488 [extracellular] + pmet_HMR_2945_REV [endoplasmic reticulum] => 5-tetradecenoyl-CoA [endoplasmic reticulum] + AMP [endoplasmic reticulum] + PPi [endoplasmic reticulum]
   Genes: ACSL4

47. (reversible) (No2) (HMR_2945_REVNo2)
   0.0095785 prot_O95573 [extracellular] + pmet_HMR_2945_REV [endoplasmic reticulum] => 5-tetradecenoyl-CoA [endoplasmic reticulum] + AMP [endoplasmic reticulum] + PPi [endoplasmic reticulum]
   Genes: ACSL3

48. (reversible) (No3) (HMR_2945_REVNo3)
   0.0095785 prot_O14975 [extracellular] + pmet_HMR_2945_REV [endoplasmic reticulum] => 5-tetradecenoyl-CoA [endoplasmic reticulum] + AMP [endoplasmic reticulum] + PPi [endoplasmic reticulum]
   Genes: SLC27A2

49. (reversible) (No4) (HMR_2945_REVNo4)
   0.0095785 prot_P33121 [extracellular] + pmet_HMR_2945_REV [endoplasmic reticulum] => 5-tetradecenoyl-CoA [endoplasmic reticulum] + AMP [endoplasmic reticulum] + PPi [endoplasmic reticulum]
   Genes: ACSL1

50. (reversible) (No5) (HMR_2945_REVNo5)
   0.0095785 prot_Q9ULC5 [extracellular] + pmet_HMR_2945_REV [endoplasmic reticulum] => 5-tetradecenoyl-CoA [endoplasmic reticulum] + AMP [endoplasmic reticulum] + PPi [endoplasmic reticulum]
   Genes: ACSL5

51. (No2) (HMR_2945No2)
   0.00023148 prot_O95573 [extracellular] + pmet_HMR_2945 [endoplasmic reticulum] => ATP [endoplasmic reticulum] + CoA [endoplasmic reticulum] + physeteric acid [endoplasmic reticulum]
   Genes: ACSL3

52. (No3) (HMR_2945No3)
   0.00023148 prot_O14975 [extracellular] + pmet_HMR_2945 [endoplasmic reticulum] => ATP [endoplasmic reticulum] + CoA [endoplasmic reticulum] + physeteric acid [endoplasmic reticulum]
   Genes: SLC27A2

53. (No4) (HMR_2945No4)
   0.00023148 prot_P33121 [extracellular] + pmet_HMR_2945 [endoplasmic reticulum] => ATP [endoplasmic reticulum] + CoA [endoplasmic reticulum] + physeteric acid [endoplasmic reticulum]
   Genes: ACSL1

54. (No5) (HMR_2945No5)
   0.00023148 prot_Q9ULC5 [extracellular] + pmet_HMR_2945 [endoplasmic reticulum] => ATP [endoplasmic reticulum] + CoA [endoplasmic reticulum] + physeteric acid [endoplasmic reticulum]
   Genes: ACSL5

55. (arm) (arm_HMR_2946)
   (9E)-tetradecenoic acid + ATP + CoA => pmet_HMR_2946  (endoplasmic reticulum)
   Genes: ACSL4 or ACSL3 or SLC27A2 or ACSL1 or ACSL5

56. (No1) (HMR_2946No1)
   0.0095785 prot_O60488 [extracellular] + pmet_HMR_2946 [endoplasmic reticulum] => (9E)-tetradecenoyl-CoA [endoplasmic reticulum] + AMP [endoplasmic reticulum] + PPi [endoplasmic reticulum]
   Genes: ACSL4

57. (reversible) (arm) (arm_HMR_2946_REV)
   (9E)-tetradecenoyl-CoA + AMP + PPi => pmet_HMR_2946_REV  (endoplasmic reticulum)
   Genes: ACSL4 or ACSL3 or SLC27A2 or ACSL1 or ACSL5

58. (reversible) (No1) (HMR_2946_REVNo1)
   0.00023148 prot_O60488 [extracellular] + pmet_HMR_2946_REV [endoplasmic reticulum] => (9E)-tetradecenoic acid [endoplasmic reticulum] + ATP [endoplasmic reticulum] + CoA [endoplasmic reticulum]
   Genes: ACSL4

59. (reversible) (No2) (HMR_2946_REVNo2)
   0.00023148 prot_O95573 [extracellular] + pmet_HMR_2946_REV [endoplasmic reticulum] => (9E)-tetradecenoic acid [endoplasmic reticulum] + ATP [endoplasmic reticulum] + CoA [endoplasmic reticulum]
   Genes: ACSL3

60. (reversible) (No3) (HMR_2946_REVNo3)
   0.00023148 prot_O14975 [extracellular] + pmet_HMR_2946_REV [endoplasmic reticulum] => (9E)-tetradecenoic acid [endoplasmic reticulum] + ATP [endoplasmic reticulum] + CoA [endoplasmic reticulum]
   Genes: SLC27A2

61. (reversible) (No4) (HMR_2946_REVNo4)
   0.00023148 prot_P33121 [extracellular] + pmet_HMR_2946_REV [endoplasmic reticulum] => (9E)-tetradecenoic acid [endoplasmic reticulum] + ATP [endoplasmic reticulum] + CoA [endoplasmic reticulum]
   Genes: ACSL1

62. (reversible) (No5) (HMR_2946_REVNo5)
   0.00023148 prot_Q9ULC5 [extracellular] + pmet_HMR_2946_REV [endoplasmic reticulum] => (9E)-tetradecenoic acid [endoplasmic reticulum] + ATP [endoplasmic reticulum] + CoA [endoplasmic reticulum]
   Genes: ACSL5

63. (No2) (HMR_2946No2)
   0.0095785 prot_O95573 [extracellular] + pmet_HMR_2946 [endoplasmic reticulum] => (9E)-tetradecenoyl-CoA [endoplasmic reticulum] + AMP [endoplasmic reticulum] + PPi [endoplasmic reticulum]
   Genes: ACSL3

64. (No3) (HMR_2946No3)
   0.0095785 prot_O14975 [extracellular] + pmet_HMR_2946 [endoplasmic reticulum] => (9E)-tetradecenoyl-CoA [endoplasmic reticulum] + AMP [endoplasmic reticulum] + PPi [endoplasmic reticulum]
   Genes: SLC27A2

65. (No4) (HMR_2946No4)
   0.0095785 prot_P33121 [extracellular] + pmet_HMR_2946 [endoplasmic reticulum] => (9E)-tetradecenoyl-CoA [endoplasmic reticulum] + AMP [endoplasmic reticulum] + PPi [endoplasmic reticulum]
   Genes: ACSL1

66. (No5) (HMR_2946No5)
   0.0095785 prot_Q9ULC5 [extracellular] + pmet_HMR_2946 [endoplasmic reticulum] => (9E)-tetradecenoyl-CoA [endoplasmic reticulum] + AMP [endoplasmic reticulum] + PPi [endoplasmic reticulum]
   Genes: ACSL5

67. (arm) (arm_HMR_2947)
   (7Z)-tetradecenoic acid + ATP + CoA => pmet_HMR_2947  (endoplasmic reticulum)
   Genes: ACSL4 or ACSL3 or SLC27A2 or ACSL1 or ACSL5

68. (No1) (HMR_2947No1)
   0.0095785 prot_O60488 [extracellular] + pmet_HMR_2947 [endoplasmic reticulum] => (7Z)-tetradecenoyl-CoA [endoplasmic reticulum] + AMP [endoplasmic reticulum] + PPi [endoplasmic reticulum]
   Genes: ACSL4

69. (reversible) (arm) (arm_HMR_2947_REV)
   (7Z)-tetradecenoyl-CoA + AMP + PPi => pmet_HMR_2947_REV  (endoplasmic reticulum)
   Genes: ACSL4 or ACSL3 or SLC27A2 or ACSL1 or ACSL5

70. (reversible) (No1) (HMR_2947_REVNo1)
   0.00023148 prot_O60488 [extracellular] + pmet_HMR_2947_REV [endoplasmic reticulum] => (7Z)-tetradecenoic acid [endoplasmic reticulum] + ATP [endoplasmic reticulum] + CoA [endoplasmic reticulum]
   Genes: ACSL4

71. (reversible) (No2) (HMR_2947_REVNo2)
   0.00023148 prot_O95573 [extracellular] + pmet_HMR_2947_REV [endoplasmic reticulum] => (7Z)-tetradecenoic acid [endoplasmic reticulum] + ATP [endoplasmic reticulum] + CoA [endoplasmic reticulum]
   Genes: ACSL3

72. (reversible) (No3) (HMR_2947_REVNo3)
   0.00023148 prot_O14975 [extracellular] + pmet_HMR_2947_REV [endoplasmic reticulum] => (7Z)-tetradecenoic acid [endoplasmic reticulum] + ATP [endoplasmic reticulum] + CoA [endoplasmic reticulum]
   Genes: SLC27A2

73. (reversible) (No4) (HMR_2947_REVNo4)
   0.00023148 prot_P33121 [extracellular] + pmet_HMR_2947_REV [endoplasmic reticulum] => (7Z)-tetradecenoic acid [endoplasmic reticulum] + ATP [endoplasmic reticulum] + CoA [endoplasmic reticulum]
   Genes: ACSL1

74. (reversible) (No5) (HMR_2947_REVNo5)
   0.00023148 prot_Q9ULC5 [extracellular] + pmet_HMR_2947_REV [endoplasmic reticulum] => (7Z)-tetradecenoic acid [endoplasmic reticulum] + ATP [endoplasmic reticulum] + CoA [endoplasmic reticulum]
   Genes: ACSL5

75. (No2) (HMR_2947No2)
   0.0095785 prot_O95573 [extracellular] + pmet_HMR_2947 [endoplasmic reticulum] => (7Z)-tetradecenoyl-CoA [endoplasmic reticulum] + AMP [endoplasmic reticulum] + PPi [endoplasmic reticulum]
   Genes: ACSL3

76. (No3) (HMR_2947No3)
   0.0095785 prot_O14975 [extracellular] + pmet_HMR_2947 [endoplasmic reticulum] => (7Z)-tetradecenoyl-CoA [endoplasmic reticulum] + AMP [endoplasmic reticulum] + PPi [endoplasmic reticulum]
   Genes: SLC27A2

77. (No4) (HMR_2947No4)
   0.0095785 prot_P33121 [extracellular] + pmet_HMR_2947 [endoplasmic reticulum] => (7Z)-tetradecenoyl-CoA [endoplasmic reticulum] + AMP [endoplasmic reticulum] + PPi [endoplasmic reticulum]
   Genes: ACSL1

78. (No5) (HMR_2947No5)
   0.0095785 prot_Q9ULC5 [extracellular] + pmet_HMR_2947 [endoplasmic reticulum] => (7Z)-tetradecenoyl-CoA [endoplasmic reticulum] + AMP [endoplasmic reticulum] + PPi [endoplasmic reticulum]
   Genes: ACSL5

79. (arm) (arm_HMR_2948)
   AMP + pentadecanoyl-CoA + PPi => pmet_HMR_2948  (endoplasmic reticulum)
   Genes: ACSL4 or ACSL3 or SLC27A2 or ACSL1 or ACSL5

80. (No1) (HMR_2948No1)
   0.00023148 prot_O60488 [extracellular] + pmet_HMR_2948 [endoplasmic reticulum] => ATP [endoplasmic reticulum] + CoA [endoplasmic reticulum] + pentadecylic acid [endoplasmic reticulum]
   Genes: ACSL4

81. (reversible) (arm) (arm_HMR_2948_REV)
   ATP + CoA + pentadecylic acid => pmet_HMR_2948_REV  (endoplasmic reticulum)
   Genes: ACSL4 or ACSL3 or SLC27A2 or ACSL1 or ACSL5

82. (reversible) (No1) (HMR_2948_REVNo1)
   0.0095785 prot_O60488 [extracellular] + pmet_HMR_2948_REV [endoplasmic reticulum] => AMP [endoplasmic reticulum] + pentadecanoyl-CoA [endoplasmic reticulum] + PPi [endoplasmic reticulum]
   Genes: ACSL4

83. (reversible) (No2) (HMR_2948_REVNo2)
   0.0095785 prot_O95573 [extracellular] + pmet_HMR_2948_REV [endoplasmic reticulum] => AMP [endoplasmic reticulum] + pentadecanoyl-CoA [endoplasmic reticulum] + PPi [endoplasmic reticulum]
   Genes: ACSL3

84. (reversible) (No3) (HMR_2948_REVNo3)
   0.0095785 prot_O14975 [extracellular] + pmet_HMR_2948_REV [endoplasmic reticulum] => AMP [endoplasmic reticulum] + pentadecanoyl-CoA [endoplasmic reticulum] + PPi [endoplasmic reticulum]
   Genes: SLC27A2

85. (reversible) (No4) (HMR_2948_REVNo4)
   0.0095785 prot_P33121 [extracellular] + pmet_HMR_2948_REV [endoplasmic reticulum] => AMP [endoplasmic reticulum] + pentadecanoyl-CoA [endoplasmic reticulum] + PPi [endoplasmic reticulum]
   Genes: ACSL1

86. (reversible) (No5) (HMR_2948_REVNo5)
   0.0095785 prot_Q9ULC5 [extracellular] + pmet_HMR_2948_REV [endoplasmic reticulum] => AMP [endoplasmic reticulum] + pentadecanoyl-CoA [endoplasmic reticulum] + PPi [endoplasmic reticulum]
   Genes: ACSL5

87. (No2) (HMR_2948No2)
   0.00023148 prot_O95573 [extracellular] + pmet_HMR_2948 [endoplasmic reticulum] => ATP [endoplasmic reticulum] + CoA [endoplasmic reticulum] + pentadecylic acid [endoplasmic reticulum]
   Genes: ACSL3

88. (No3) (HMR_2948No3)
   0.00023148 prot_O14975 [extracellular] + pmet_HMR_2948 [endoplasmic reticulum] => ATP [endoplasmic reticulum] + CoA [endoplasmic reticulum] + pentadecylic acid [endoplasmic reticulum]
   Genes: SLC27A2

89. (No4) (HMR_2948No4)
   0.00023148 prot_P33121 [extracellular] + pmet_HMR_2948 [endoplasmic reticulum] => ATP [endoplasmic reticulum] + CoA [endoplasmic reticulum] + pentadecylic acid [endoplasmic reticulum]
   Genes: ACSL1

90. (No5) (HMR_2948No5)
   0.00023148 prot_Q9ULC5 [extracellular] + pmet_HMR_2948 [endoplasmic reticulum] => ATP [endoplasmic reticulum] + CoA [endoplasmic reticulum] + pentadecylic acid [endoplasmic reticulum]
   Genes: ACSL5

91. (arm) (arm_HMR_2949)
   AMP + palmitoyl-CoA + PPi => pmet_HMR_2949  (endoplasmic reticulum)
   Genes: ACSL4 or ACSL3 or SLC27A2 or ACSL1 or ACSL5

92. (No1) (HMR_2949No1)
   0.00023148 prot_O60488 [extracellular] + pmet_HMR_2949 [endoplasmic reticulum] => ATP [endoplasmic reticulum] + CoA [endoplasmic reticulum] + palmitate [endoplasmic reticulum]
   Genes: ACSL4

93. (reversible) (arm) (arm_HMR_2949_REV)
   ATP + CoA + palmitate => pmet_HMR_2949_REV  (endoplasmic reticulum)
   Genes: ACSL4 or ACSL3 or SLC27A2 or ACSL1 or ACSL5

94. (reversible) (No1) (HMR_2949_REVNo1)
   0.0095785 prot_O60488 [extracellular] + pmet_HMR_2949_REV [endoplasmic reticulum] => AMP [endoplasmic reticulum] + palmitoyl-CoA [endoplasmic reticulum] + PPi [endoplasmic reticulum]
   Genes: ACSL4

95. (reversible) (No2) (HMR_2949_REVNo2)
   0.0095785 prot_O95573 [extracellular] + pmet_HMR_2949_REV [endoplasmic reticulum] => AMP [endoplasmic reticulum] + palmitoyl-CoA [endoplasmic reticulum] + PPi [endoplasmic reticulum]
   Genes: ACSL3

96. (reversible) (No3) (HMR_2949_REVNo3)
   0.0095785 prot_O14975 [extracellular] + pmet_HMR_2949_REV [endoplasmic reticulum] => AMP [endoplasmic reticulum] + palmitoyl-CoA [endoplasmic reticulum] + PPi [endoplasmic reticulum]
   Genes: SLC27A2

97. (reversible) (No4) (HMR_2949_REVNo4)
   0.0095785 prot_P33121 [extracellular] + pmet_HMR_2949_REV [endoplasmic reticulum] => AMP [endoplasmic reticulum] + palmitoyl-CoA [endoplasmic reticulum] + PPi [endoplasmic reticulum]
   Genes: ACSL1

98. (reversible) (No5) (HMR_2949_REVNo5)
   0.0095785 prot_Q9ULC5 [extracellular] + pmet_HMR_2949_REV [endoplasmic reticulum] => AMP [endoplasmic reticulum] + palmitoyl-CoA [endoplasmic reticulum] + PPi [endoplasmic reticulum]
   Genes: ACSL5

99. (No2) (HMR_2949No2)
   0.00023148 prot_O95573 [extracellular] + pmet_HMR_2949 [endoplasmic reticulum] => ATP [endoplasmic reticulum] + CoA [endoplasmic reticulum] + palmitate [endoplasmic reticulum]
   Genes: ACSL3

100. (No3) (HMR_2949No3)
   0.00023148 prot_O14975 [extracellular] + pmet_HMR_2949 [endoplasmic reticulum] => ATP [endoplasmic reticulum] + CoA [endoplasmic reticulum] + palmitate [endoplasmic reticulum]
   Genes: SLC27A2

101. (No4) (HMR_2949No4)
   0.00023148 prot_P33121 [extracellular] + pmet_HMR_2949 [endoplasmic reticulum] => ATP [endoplasmic reticulum] + CoA [endoplasmic reticulum] + palmitate [endoplasmic reticulum]
   Genes: ACSL1

102. (No5) (HMR_2949No5)
   0.00023148 prot_Q9ULC5 [extracellular] + pmet_HMR_2949 [endoplasmic reticulum] => ATP [endoplasmic reticulum] + CoA [endoplasmic reticulum] + palmitate [endoplasmic reticulum]
   Genes: ACSL5

103. (arm) (arm_HMR_2951)
   7-hexadecenoyl-CoA + AMP + PPi => pmet_HMR_2951  (endoplasmic reticulum)
   Genes: ACSL4 or ACSL3 or SLC27A2 or ACSL1 or ACSL5

104. (No1) (HMR_2951No1)
   0.00023148 prot_O60488 [extracellular] + pmet_HMR_2951 [endoplasmic reticulum] => 7-palmitoleic acid [endoplasmic reticulum] + ATP [endoplasmic reticulum] + CoA [endoplasmic reticulum]
   Genes: ACSL4

105. (reversible) (arm) (arm_HMR_2951_REV)
   7-palmitoleic acid + ATP + CoA => pmet_HMR_2951_REV  (endoplasmic reticulum)
   Genes: ACSL4 or ACSL3 or SLC27A2 or ACSL1 or ACSL5

106. (reversible) (No1) (HMR_2951_REVNo1)
   0.0095785 prot_O60488 [extracellular] + pmet_HMR_2951_REV [endoplasmic reticulum] => 7-hexadecenoyl-CoA [endoplasmic reticulum] + AMP [endoplasmic reticulum] + PPi [endoplasmic reticulum]
   Genes: ACSL4

107. (reversible) (No2) (HMR_2951_REVNo2)
   0.0095785 prot_O95573 [extracellular] + pmet_HMR_2951_REV [endoplasmic reticulum] => 7-hexadecenoyl-CoA [endoplasmic reticulum] + AMP [endoplasmic reticulum] + PPi [endoplasmic reticulum]
   Genes: ACSL3

108. (reversible) (No3) (HMR_2951_REVNo3)
   0.0095785 prot_O14975 [extracellular] + pmet_HMR_2951_REV [endoplasmic reticulum] => 7-hexadecenoyl-CoA [endoplasmic reticulum] + AMP [endoplasmic reticulum] + PPi [endoplasmic reticulum]
   Genes: SLC27A2

109. (reversible) (No4) (HMR_2951_REVNo4)
   0.0095785 prot_P33121 [extracellular] + pmet_HMR_2951_REV [endoplasmic reticulum] => 7-hexadecenoyl-CoA [endoplasmic reticulum] + AMP [endoplasmic reticulum] + PPi [endoplasmic reticulum]
   Genes: ACSL1

110. (reversible) (No5) (HMR_2951_REVNo5)
   0.0095785 prot_Q9ULC5 [extracellular] + pmet_HMR_2951_REV [endoplasmic reticulum] => 7-hexadecenoyl-CoA [endoplasmic reticulum] + AMP [endoplasmic reticulum] + PPi [endoplasmic reticulum]
   Genes: ACSL5

111. (No2) (HMR_2951No2)
   0.00023148 prot_O95573 [extracellular] + pmet_HMR_2951 [endoplasmic reticulum] => 7-palmitoleic acid [endoplasmic reticulum] + ATP [endoplasmic reticulum] + CoA [endoplasmic reticulum]
   Genes: ACSL3

112. (No3) (HMR_2951No3)
   0.00023148 prot_O14975 [extracellular] + pmet_HMR_2951 [endoplasmic reticulum] => 7-palmitoleic acid [endoplasmic reticulum] + ATP [endoplasmic reticulum] + CoA [endoplasmic reticulum]
   Genes: SLC27A2

113. (No4) (HMR_2951No4)
   0.00023148 prot_P33121 [extracellular] + pmet_HMR_2951 [endoplasmic reticulum] => 7-palmitoleic acid [endoplasmic reticulum] + ATP [endoplasmic reticulum] + CoA [endoplasmic reticulum]
   Genes: ACSL1

114. (No5) (HMR_2951No5)
   0.00023148 prot_Q9ULC5 [extracellular] + pmet_HMR_2951 [endoplasmic reticulum] => 7-palmitoleic acid [endoplasmic reticulum] + ATP [endoplasmic reticulum] + CoA [endoplasmic reticulum]
   Genes: ACSL5

115. (arm) (arm_HMR_2952)
   AMP + palmitoleoyl-CoA + PPi => pmet_HMR_2952  (endoplasmic reticulum)
   Genes: ACSL4 or ACSL3 or SLC27A2 or ACSL1 or ACSL5

116. (No1) (HMR_2952No1)
   0.00023148 prot_O60488 [extracellular] + pmet_HMR_2952 [endoplasmic reticulum] => ATP [endoplasmic reticulum] + CoA [endoplasmic reticulum] + palmitolate [endoplasmic reticulum]
   Genes: ACSL4

117. (reversible) (arm) (arm_HMR_2952_REV)
   ATP + CoA + palmitolate => pmet_HMR_2952_REV  (endoplasmic reticulum)
   Genes: ACSL4 or ACSL3 or SLC27A2 or ACSL1 or ACSL5

118. (reversible) (No1) (HMR_2952_REVNo1)
   0.0095785 prot_O60488 [extracellular] + pmet_HMR_2952_REV [endoplasmic reticulum] => AMP [endoplasmic reticulum] + palmitoleoyl-CoA [endoplasmic reticulum] + PPi [endoplasmic reticulum]
   Genes: ACSL4

119. (reversible) (No2) (HMR_2952_REVNo2)
   0.0095785 prot_O95573 [extracellular] + pmet_HMR_2952_REV [endoplasmic reticulum] => AMP [endoplasmic reticulum] + palmitoleoyl-CoA [endoplasmic reticulum] + PPi [endoplasmic reticulum]
   Genes: ACSL3

120. (reversible) (No3) (HMR_2952_REVNo3)
   0.0095785 prot_O14975 [extracellular] + pmet_HMR_2952_REV [endoplasmic reticulum] => AMP [endoplasmic reticulum] + palmitoleoyl-CoA [endoplasmic reticulum] + PPi [endoplasmic reticulum]
   Genes: SLC27A2

121. (reversible) (No4) (HMR_2952_REVNo4)
   0.0095785 prot_P33121 [extracellular] + pmet_HMR_2952_REV [endoplasmic reticulum] => AMP [endoplasmic reticulum] + palmitoleoyl-CoA [endoplasmic reticulum] + PPi [endoplasmic reticulum]
   Genes: ACSL1

122. (reversible) (No5) (HMR_2952_REVNo5)
   0.0095785 prot_Q9ULC5 [extracellular] + pmet_HMR_2952_REV [endoplasmic reticulum] => AMP [endoplasmic reticulum] + palmitoleoyl-CoA [endoplasmic reticulum] + PPi [endoplasmic reticulum]
   Genes: ACSL5

123. (No2) (HMR_2952No2)
   0.00023148 prot_O95573 [extracellular] + pmet_HMR_2952 [endoplasmic reticulum] => ATP [endoplasmic reticulum] + CoA [endoplasmic reticulum] + palmitolate [endoplasmic reticulum]
   Genes: ACSL3

124. (No3) (HMR_2952No3)
   0.00023148 prot_O14975 [extracellular] + pmet_HMR_2952 [endoplasmic reticulum] => ATP [endoplasmic reticulum] + CoA [endoplasmic reticulum] + palmitolate [endoplasmic reticulum]
   Genes: SLC27A2

125. (No4) (HMR_2952No4)
   0.00023148 prot_P33121 [extracellular] + pmet_HMR_2952 [endoplasmic reticulum] => ATP [endoplasmic reticulum] + CoA [endoplasmic reticulum] + palmitolate [endoplasmic reticulum]
   Genes: ACSL1

126. (No5) (HMR_2952No5)
   0.00023148 prot_Q9ULC5 [extracellular] + pmet_HMR_2952 [endoplasmic reticulum] => ATP [endoplasmic reticulum] + CoA [endoplasmic reticulum] + palmitolate [endoplasmic reticulum]
   Genes: ACSL5

127. (arm) (arm_HMR_2954)
   AMP + heptadecanoyl-CoA + PPi => pmet_HMR_2954  (endoplasmic reticulum)
   Genes: ACSL4 or ACSL3 or SLC27A2 or ACSL1 or ACSL5

128. (No1) (HMR_2954No1)
   0.00023148 prot_O60488 [extracellular] + pmet_HMR_2954 [endoplasmic reticulum] => ATP [endoplasmic reticulum] + CoA [endoplasmic reticulum] + margaric acid [endoplasmic reticulum]
   Genes: ACSL4

129. (reversible) (arm) (arm_HMR_2954_REV)
   ATP + CoA + margaric acid => pmet_HMR_2954_REV  (endoplasmic reticulum)
   Genes: ACSL4 or ACSL3 or SLC27A2 or ACSL1 or ACSL5

130. (reversible) (No1) (HMR_2954_REVNo1)
   0.0095785 prot_O60488 [extracellular] + pmet_HMR_2954_REV [endoplasmic reticulum] => AMP [endoplasmic reticulum] + heptadecanoyl-CoA [endoplasmic reticulum] + PPi [endoplasmic reticulum]
   Genes: ACSL4

131. (reversible) (No2) (HMR_2954_REVNo2)
   0.0095785 prot_O95573 [extracellular] + pmet_HMR_2954_REV [endoplasmic reticulum] => AMP [endoplasmic reticulum] + heptadecanoyl-CoA [endoplasmic reticulum] + PPi [endoplasmic reticulum]
   Genes: ACSL3

132. (reversible) (No3) (HMR_2954_REVNo3)
   0.0095785 prot_O14975 [extracellular] + pmet_HMR_2954_REV [endoplasmic reticulum] => AMP [endoplasmic reticulum] + heptadecanoyl-CoA [endoplasmic reticulum] + PPi [endoplasmic reticulum]
   Genes: SLC27A2

133. (reversible) (No4) (HMR_2954_REVNo4)
   0.0095785 prot_P33121 [extracellular] + pmet_HMR_2954_REV [endoplasmic reticulum] => AMP [endoplasmic reticulum] + heptadecanoyl-CoA [endoplasmic reticulum] + PPi [endoplasmic reticulum]
   Genes: ACSL1

134. (reversible) (No5) (HMR_2954_REVNo5)
   0.0095785 prot_Q9ULC5 [extracellular] + pmet_HMR_2954_REV [endoplasmic reticulum] => AMP [endoplasmic reticulum] + heptadecanoyl-CoA [endoplasmic reticulum] + PPi [endoplasmic reticulum]
   Genes: ACSL5

135. (No2) (HMR_2954No2)
   0.00023148 prot_O95573 [extracellular] + pmet_HMR_2954 [endoplasmic reticulum] => ATP [endoplasmic reticulum] + CoA [endoplasmic reticulum] + margaric acid [endoplasmic reticulum]
   Genes: ACSL3

136. (No3) (HMR_2954No3)
   0.00023148 prot_O14975 [extracellular] + pmet_HMR_2954 [endoplasmic reticulum] => ATP [endoplasmic reticulum] + CoA [endoplasmic reticulum] + margaric acid [endoplasmic reticulum]
   Genes: SLC27A2

137. (No4) (HMR_2954No4)
   0.00023148 prot_P33121 [extracellular] + pmet_HMR_2954 [endoplasmic reticulum] => ATP [endoplasmic reticulum] + CoA [endoplasmic reticulum] + margaric acid [endoplasmic reticulum]
   Genes: ACSL1

138. (No5) (HMR_2954No5)
   0.00023148 prot_Q9ULC5 [extracellular] + pmet_HMR_2954 [endoplasmic reticulum] => ATP [endoplasmic reticulum] + CoA [endoplasmic reticulum] + margaric acid [endoplasmic reticulum]
   Genes: ACSL5

139. (arm) (arm_HMR_2955)
   (10Z)-heptadecenoic acid + ATP + CoA => pmet_HMR_2955  (endoplasmic reticulum)
   Genes: ACSL4 or ACSL3 or SLC27A2 or ACSL1 or ACSL5

140. (No1) (HMR_2955No1)
   0.0095785 prot_O60488 [extracellular] + pmet_HMR_2955 [endoplasmic reticulum] => (10Z)-heptadecenoyl-CoA [endoplasmic reticulum] + AMP [endoplasmic reticulum] + PPi [endoplasmic reticulum]
   Genes: ACSL4

141. (reversible) (arm) (arm_HMR_2955_REV)
   (10Z)-heptadecenoyl-CoA + AMP + PPi => pmet_HMR_2955_REV  (endoplasmic reticulum)
   Genes: ACSL4 or ACSL3 or SLC27A2 or ACSL1 or ACSL5

142. (reversible) (No1) (HMR_2955_REVNo1)
   0.00023148 prot_O60488 [extracellular] + pmet_HMR_2955_REV [endoplasmic reticulum] => (10Z)-heptadecenoic acid [endoplasmic reticulum] + ATP [endoplasmic reticulum] + CoA [endoplasmic reticulum]
   Genes: ACSL4

143. (reversible) (No2) (HMR_2955_REVNo2)
   0.00023148 prot_O95573 [extracellular] + pmet_HMR_2955_REV [endoplasmic reticulum] => (10Z)-heptadecenoic acid [endoplasmic reticulum] + ATP [endoplasmic reticulum] + CoA [endoplasmic reticulum]
   Genes: ACSL3

144. (reversible) (No3) (HMR_2955_REVNo3)
   0.00023148 prot_O14975 [extracellular] + pmet_HMR_2955_REV [endoplasmic reticulum] => (10Z)-heptadecenoic acid [endoplasmic reticulum] + ATP [endoplasmic reticulum] + CoA [endoplasmic reticulum]
   Genes: SLC27A2

145. (reversible) (No4) (HMR_2955_REVNo4)
   0.00023148 prot_P33121 [extracellular] + pmet_HMR_2955_REV [endoplasmic reticulum] => (10Z)-heptadecenoic acid [endoplasmic reticulum] + ATP [endoplasmic reticulum] + CoA [endoplasmic reticulum]
   Genes: ACSL1

146. (reversible) (No5) (HMR_2955_REVNo5)
   0.00023148 prot_Q9ULC5 [extracellular] + pmet_HMR_2955_REV [endoplasmic reticulum] => (10Z)-heptadecenoic acid [endoplasmic reticulum] + ATP [endoplasmic reticulum] + CoA [endoplasmic reticulum]
   Genes: ACSL5

147. (No2) (HMR_2955No2)
   0.0095785 prot_O95573 [extracellular] + pmet_HMR_2955 [endoplasmic reticulum] => (10Z)-heptadecenoyl-CoA [endoplasmic reticulum] + AMP [endoplasmic reticulum] + PPi [endoplasmic reticulum]
   Genes: ACSL3

148. (No3) (HMR_2955No3)
   0.0095785 prot_O14975 [extracellular] + pmet_HMR_2955 [endoplasmic reticulum] => (10Z)-heptadecenoyl-CoA [endoplasmic reticulum] + AMP [endoplasmic reticulum] + PPi [endoplasmic reticulum]
   Genes: SLC27A2

149. (No4) (HMR_2955No4)
   0.0095785 prot_P33121 [extracellular] + pmet_HMR_2955 [endoplasmic reticulum] => (10Z)-heptadecenoyl-CoA [endoplasmic reticulum] + AMP [endoplasmic reticulum] + PPi [endoplasmic reticulum]
   Genes: ACSL1

150. (No5) (HMR_2955No5)
   0.0095785 prot_Q9ULC5 [extracellular] + pmet_HMR_2955 [endoplasmic reticulum] => (10Z)-heptadecenoyl-CoA [endoplasmic reticulum] + AMP [endoplasmic reticulum] + PPi [endoplasmic reticulum]
   Genes: ACSL5

151. (arm) (arm_HMR_2956)
   9-heptadecenoyl-CoA + AMP + PPi => pmet_HMR_2956  (endoplasmic reticulum)
   Genes: ACSL4 or ACSL3 or SLC27A2 or ACSL1 or ACSL5

152. (No1) (HMR_2956No1)
   0.00023148 prot_O60488 [extracellular] + pmet_HMR_2956 [endoplasmic reticulum] => 9-heptadecylenic acid [endoplasmic reticulum] + ATP [endoplasmic reticulum] + CoA [endoplasmic reticulum]
   Genes: ACSL4

153. (reversible) (arm) (arm_HMR_2956_REV)
   9-heptadecylenic acid + ATP + CoA => pmet_HMR_2956_REV  (endoplasmic reticulum)
   Genes: ACSL4 or ACSL3 or SLC27A2 or ACSL1 or ACSL5

154. (reversible) (No1) (HMR_2956_REVNo1)
   0.0095785 prot_O60488 [extracellular] + pmet_HMR_2956_REV [endoplasmic reticulum] => 9-heptadecenoyl-CoA [endoplasmic reticulum] + AMP [endoplasmic reticulum] + PPi [endoplasmic reticulum]
   Genes: ACSL4

155. (reversible) (No2) (HMR_2956_REVNo2)
   0.0095785 prot_O95573 [extracellular] + pmet_HMR_2956_REV [endoplasmic reticulum] => 9-heptadecenoyl-CoA [endoplasmic reticulum] + AMP [endoplasmic reticulum] + PPi [endoplasmic reticulum]
   Genes: ACSL3

156. (reversible) (No3) (HMR_2956_REVNo3)
   0.0095785 prot_O14975 [extracellular] + pmet_HMR_2956_REV [endoplasmic reticulum] => 9-heptadecenoyl-CoA [endoplasmic reticulum] + AMP [endoplasmic reticulum] + PPi [endoplasmic reticulum]
   Genes: SLC27A2

157. (reversible) (No4) (HMR_2956_REVNo4)
   0.0095785 prot_P33121 [extracellular] + pmet_HMR_2956_REV [endoplasmic reticulum] => 9-heptadecenoyl-CoA [endoplasmic reticulum] + AMP [endoplasmic reticulum] + PPi [endoplasmic reticulum]
   Genes: ACSL1

158. (reversible) (No5) (HMR_2956_REVNo5)
   0.0095785 prot_Q9ULC5 [extracellular] + pmet_HMR_2956_REV [endoplasmic reticulum] => 9-heptadecenoyl-CoA [endoplasmic reticulum] + AMP [endoplasmic reticulum] + PPi [endoplasmic reticulum]
   Genes: ACSL5

159. (No2) (HMR_2956No2)
   0.00023148 prot_O95573 [extracellular] + pmet_HMR_2956 [endoplasmic reticulum] => 9-heptadecylenic acid [endoplasmic reticulum] + ATP [endoplasmic reticulum] + CoA [endoplasmic reticulum]
   Genes: ACSL3

160. (No3) (HMR_2956No3)
   0.00023148 prot_O14975 [extracellular] + pmet_HMR_2956 [endoplasmic reticulum] => 9-heptadecylenic acid [endoplasmic reticulum] + ATP [endoplasmic reticulum] + CoA [endoplasmic reticulum]
   Genes: SLC27A2

161. (No4) (HMR_2956No4)
   0.00023148 prot_P33121 [extracellular] + pmet_HMR_2956 [endoplasmic reticulum] => 9-heptadecylenic acid [endoplasmic reticulum] + ATP [endoplasmic reticulum] + CoA [endoplasmic reticulum]
   Genes: ACSL1

162. (No5) (HMR_2956No5)
   0.00023148 prot_Q9ULC5 [extracellular] + pmet_HMR_2956 [endoplasmic reticulum] => 9-heptadecylenic acid [endoplasmic reticulum] + ATP [endoplasmic reticulum] + CoA [endoplasmic reticulum]
   Genes: ACSL5

163. (arm) (arm_HMR_2957)
   AMP + PPi + stearoyl-CoA => pmet_HMR_2957  (endoplasmic reticulum)
   Genes: ACSL4 or ACOT2 or ACSL3 or SLC27A2 or ACSL1 or ACSL5

164. (No1) (HMR_2957No1)
   0.00023148 prot_O60488 [extracellular] + pmet_HMR_2957 [endoplasmic reticulum] => ATP [endoplasmic reticulum] + CoA [endoplasmic reticulum] + stearate [endoplasmic reticulum]
   Genes: ACSL4

165. (reversible) (arm) (arm_HMR_2957_REV)
   ATP + CoA + stearate => pmet_HMR_2957_REV  (endoplasmic reticulum)
   Genes: ACSL4 or ACOT2 or ACSL3 or SLC27A2 or ACSL1 or ACSL5

166. (reversible) (No1) (HMR_2957_REVNo1)
   0.0095785 prot_O60488 [extracellular] + pmet_HMR_2957_REV [endoplasmic reticulum] => AMP [endoplasmic reticulum] + PPi [endoplasmic reticulum] + stearoyl-CoA [endoplasmic reticulum]
   Genes: ACSL4

167. (reversible) (No2) (HMR_2957_REVNo2)
   8.4175e-07 prot_P49753 [extracellular] + pmet_HMR_2957_REV [endoplasmic reticulum] => AMP [endoplasmic reticulum] + PPi [endoplasmic reticulum] + stearoyl-CoA [endoplasmic reticulum]
   Genes: ACOT2

168. (reversible) (No3) (HMR_2957_REVNo3)
   0.0095785 prot_O95573 [extracellular] + pmet_HMR_2957_REV [endoplasmic reticulum] => AMP [endoplasmic reticulum] + PPi [endoplasmic reticulum] + stearoyl-CoA [endoplasmic reticulum]
   Genes: ACSL3